Caprolactam degradation - Salmonella enterica subsp. enterica serovar Newport SL254
KEGG pathway see00930
Organism: Salmonella enterica subsp. enterica serovar Newport SL254 (Prokaryotes > Bacteria > Enterobacteria > Salmonella)
Derived from the reference map by orthology, which does not show that the pathway is active here.
Class: Metabolism > Xenobiotics biodegradation and metabolism

Reactions
5-Carboxy-2-pentenoyl-CoA => (3S)-3-Hydroxyadipyl-CoA. 5-Carboxy-2-pentenoyl-CoA + H2O <=> (3S)-3-Hydroxyadipyl-CoA (R06942, EC 4.2.1.17). Catalysed by 3-hydroxyacyl-CoA dehydrogenase / enoyl-CoA hydratase / 3-hydroxybutyryl-CoA epimerase: fadJ (SNSL254_A2577); 3-hydroxyacyl-CoA dehydrogenase / enoyl-CoA hydratase / 3-hydroxybutyryl-CoA epimerase / enoyl-CoA isomerase: fadB (SNSL254_A4262).
(3S)-3-Hydroxyadipyl-CoA => 3-Oxoadipyl-CoA. (3S)-3-Hydroxyadipyl-CoA + NAD+ <=> 3-Oxoadipyl-CoA + NADH + H+ (R06941, EC 1.1.1.35). Catalysed by 3-hydroxyacyl-CoA dehydrogenase / enoyl-CoA hydratase / 3-hydroxybutyryl-CoA epimerase: fadJ; 3-hydroxyacyl-CoA dehydrogenase / enoyl-CoA hydratase / 3-hydroxybutyryl-CoA epimerase / enoyl-CoA isomerase: fadB.
